Porphyrin Metabolism (SMP0439867)

Organism: Campylobacter curvus 525.92
Category: Metabolite Pathway / Metabolic
Propagated by homology from SMP0000953

Description:
The metabolism of porphyrin begins with with glutamic acid being processed by an ATP-driven glutamyl-tRNA synthetase by interacting with hydrogen ion and tRNA(Glu), resulting in amo, pyrophosphate and L-glutamyl-tRNA(Glu) Glutamic acid. Glutamic acid can be obtained as a result of L-glutamate metabolism pathway, glutamate / aspartate : H+ symporter GltP, glutamate:sodium symporter or a glutamate / aspartate ABC transporter . L-glutamyl-tRNA(Glu) Glutamic acid interacts with a NADPH glutamyl-tRNA reductase resulting in a NADP, a tRNA(Glu) and a (S)-4-amino-5-oxopentanoate. This compound interacts with a glutamate-1-semialdehyde aminotransferase resulting a 5-aminolevulinic acid. This compound interacts with a porphobilinogen synthase resulting in a hydrogen ion, water and porphobilinogen. The latter compound interacts with water resulting in hydroxymethylbilane synthase resulting in ammonium, and hydroxymethylbilane. Hydroxymethylbilane can either be dehydrated to produce uroporphyrinogen I or interact with a uroporphyrinogen III synthase resulting in a water molecule and a uroporphyrinogen III. Uroporphyrinogen I interacts with hydrogen ion through a uroporphyrinogen decarboxylase resulting in a carbon dioxide and a coproporphyrinogen I Uroporphyrinogen III can be metabolized into precorrin by interacting with a S-adenosylmethionine through a siroheme synthase resulting in hydrogen ion, an s-adenosylhomocysteine and a precorrin-1. On the other hand, Uroporphyrinogen III interacts with hydrogen ion through a uroporphyrinogen decarboxylase resulting in a carbon dioxide and a Coproporphyrinogen III. Precorrin-1 reacts with a S-adenosylmethionine through a siroheme synthase resulting in a S-adenosylhomocysteine and a Precorrin-2. The latter compound is processed by a NAD dependent uroporphyrin III C-methyltransferase [multifunctional] resulting in a NADH and a sirohydrochlorin. This compound then interacts with Fe 2+ uroporphyrin III C-methyltransferase [multifunctional] resulting in a hydrogen ion and a siroheme. The siroheme is then processed in sulfur metabolism pathway. Uroporphyrinogen III can be processed in anaerobic or aerobic condition. Anaerobic: Uroporphyrinogen III interacts with an oxygen molecule, a hydrogen ion through a coproporphyrinogen III oxidase resulting in water, carbon dioxide and protoporphyrinogen IX. The latter compound then interacts with an 3 oxygen molecule through a protoporphyrinogen oxidase resulting in 3 hydrogen peroxide and a Protoporphyrin IX Aerobic: Uroporphyrinogen III reacts with S-adenosylmethionine through a coproporphyrinogen III dehydrogenase resulting in carbon dioxide, 5-deoxyadenosine, L-methionine and protoporphyrinogen IX. The latter compound interacts with a meanquinone through a protoporphyrinogen oxidase resulting in protoporphyrin IX. The protoporphyrin IX interacts with Fe 2+ through a ferrochelatase resulting in a hydrogen ion and a ferroheme b. The ferroheme b can either be incorporated into the oxidative phosphorylation as a cofactor of the enzymes involved in that pathway or it can interact with hydrogen peroxide through a catalase HPII resulting in a heme D. Heme D can then be incorporated into the oxidative phosphyrlation pathway as a cofactor of the enzymes involved in that pathway. Ferroheme b can also interact with water and a farnesyl pyrophosphate through a heme O synthase resulting in a release of pyrophosphate and heme O. Heme O is then incorporated into the Oxidative phosphorylation pathway.